One subsystem of SRR9275409.asm1 (Gibbons-Lab/2021_microbiome_course_data), a genome-scale metabolic model of an organism or community that the file does not name: 8 reactions and 8 genes.
The model file names no subsystems; reactions are grouped by the subsystem or pathway that their identifiers have in BiGG, VMH, KEGG or MetaCyc, so a group may be only a fragment of its pathway.

- DAMP + DATP <=> 2 DADP in the cytosol. Adenylate kinase (d form), encoded by k141_101_66.
- ADPglucose + H2O => AMP + D-Glucose 1-phosphate + 2 H+ in the cytosol. ADPglucose diphosphatase (EC 3.6.1.13, 3.6.1.21, 3.6.1.9), encoded by k141_102_54.
- H2O + 3'-Phosphoadenylyl sulfate => Adenosine 5'-phosphosulfate + Phosphate in the cytosol. 3'-Phospho-5'-adenylyl sulfate 3'-phosphohydrolase (EC 3.1.3.7), encoded by k141_133_25.
- CMP + CTP <=> 2 CDP in the cytosol. Adenylate kinase, encoded by k141_101_66.
- CTP + DCMP <=> CDP + DCDP in the cytosol. Adenylate kinase, encoded by k141_101_66.
- DUDP + H2O => DUMP + H+ + Phosphate in the cytosol. Nucleoside-diphosphatase (dUDP) (EC 3.6.1.23), encoded by k141_24_19.
- ATP + DIDP; 2'-deoxyinosine-5'-diphosphate(3-) <=> ADP + DITP(4-) in the cytosol. Nucleoside-diphosphate kinase (ATP dIDP) (EC 2.7.4.6), encoded by k141_101_66 or k141_113_13.
- ATP + H+ + Sulfate => Adenosine 5'-phosphosulfate + Diphosphate in the cytosol. Sulfate adenylyltransferase (EC 2.7.7.4), encoded by k141_133_27 or (k141_133_28 and k141_133_29).

Subsystem: Nucleotides